glycine betaine degradation III in an organism or community that the file does not name
Subsystem of B22L (wtscott31/megasphaera-mjr8396c-gem), a genome-scale metabolic model of an organism or community that the file does not name. It holds 4 reactions and 2 genes.

1. 2-iminopropanoate deaminase (rxn44493_c0), EC 3.5.99.10
   H2O + 2-iminiopropanoate → Pyruvate + NH3  (cytosol)

2. L-serine ammonia-lyase (rxn00165_c0), EC 4.3.1.19
   L-Serine → Pyruvate + NH3  (cytosol)
   Genes: NZ_CP007443_1_1690

3. 5,10-Methylenetetrahydrofolate:glycine hydroxymethyltransferase (rxn00692_c0), EC 2.1.2.1
   H2O + Glycine + 5-10-Methylenetetrahydrofolate ⇌ L-Serine + Tetrahydrofolate  (cytosol)
   Genes: NZ_CP007443_1_959

4. 5,10-methylenetetrahydromethanopterin:glycine hydroxymethyltransferase (rxn15964_c0), EC 2.1.2.1
   L-Serine + H4MPT → H2O + Glycine + 5,10-Methylenetetrahydromethanopterin  (cytosol)
   Genes: NZ_CP007443_1_959 Closed in the default model.

Genes: NZ_CP007443_1_1690, NZ_CP007443_1_959